Glyoxylate and dicarboxylate metabolism in Komagataella phaffii GS115
Subsystem of P. pastoris model iMT1026 v3 (ymorningrock/ferulic-acid-tolerance), a genome-scale metabolic model of Komagataella phaffii GS115. It holds 6 reactions and 4 genes.

reaction | equation | compartment | EC | gene rule | PMID
ICLx: Isocitrate lyase | Isocitrate → Glyoxylate + Succinate | peroxisome | 4.1.3.1 | PAS_chr1-4_0338 | -
FDH: formate dehydrogenase | NAD+ + Formate → CO2 + NADH | cytosol | 1.2.1.2 | PAS_chr3_0932 or PAS_chr4_0593 | -
ICL: Isocitrate lyase | Isocitrate → Glyoxylate + Succinate | cytosol | 4.1.3.1 | PAS_chr1-4_0338 | -
GLYCLTDy: glycolate oxidase | H+ + NADPH + Glyoxylate ⇌ NADP + Glycolate | cytosol | 1.1.1.26 | PAS_chr4_0593 | -
GCALDD: glycolaldehyde dehydrogenase | H2O + NAD+ + Glycolaldehyde → 2 H+ + NADH + Glycolate | cytosol | 1.2.1.21 | - | -
MDHp: malate dehydrogenase, peroxisomal | NAD+ + L-Malate ⇌ Oxaloacetate + H+ + NADH | peroxisome | 1.1.1.37 | PAS_chr4_0815 | -